Vitamin B2 metabolism in Bacillus cereus MC67
Subsystem of AGORA2 Bacillus cereus MC67, a genome-scale metabolic model of Bacillus cereus MC67, version 2.01. It holds 13 reactions and 15 genes.

- D-ribulose 5-phosphate(2-) => 3,4-dihydroxy-2-butanone 4-phosphate + Formate + proton in the cytosol. 3,4-Dihydroxy-2-butanone-4-phosphate synthase (EC 4.1.99.12), encoded by 1053219.3.3602_6.peg. MetaNetX MNXR26412.
- 4-(1-D-Ribitylamino)-5-aminouracil + 3,4-dihydroxy-2-butanone 4-phosphate => 6,7-Dimethyl-8-(1-D-ribityl)lumazine + 2 Water + hydrogenphosphate in the cytosol. riboflavin synthase (EC 2.5.1.9), encoded by 1053219.3.3601_8.peg. MetaNetX MNXR82301.
- 2 6,7-Dimethyl-8-(1-D-ribityl)lumazine => 4-(1-D-Ribitylamino)-5-aminouracil + Riboflavin in the cytosol. riboflavin synthase (EC 2.5.1.9), encoded by 1053219.3.3603_10.peg. MetaNetX MNXR84099.
- ATP + Riboflavin => ADP + FMN + proton in the cytosol. Riboflavin Kinase (EC 2.7.1.26), encoded by 1053219.3.3910_17_19.peg. KEGG R00549; MetaNetX MNXR103429.
- ATP + FMN + proton => Flavin adenine dinucleotide oxidized + Diphosphate in the cytosol. FMN Adenylyltransferase (EC 2.7.7.2), encoded by 1053219.3.3910_17_19.peg. Rhea 17240; KEGG R00161; MetaNetX MNXR95501.
- 2,5-Diamino-6-(ribosylamino)-4-(3H)-pyrimidinone 5-phosphate + Water + proton => 5-Amino-6-(5-phosphoribosylamino)uracil + Ammonium in the cytosol. diaminohydroxyphosphoribosylaminopryrimidine deaminase (25drapp) (EC 3.5.4.26), encoded by 1053219.3.3604_2_5.peg.
- 5-Amino-6-(5-phosphoribosylamino)uracil + proton + Nicotinamide adenine dinucleotide phosphate - reduced => 5-Amino-6-(5-phosphoribitylamino)uracil + Nicotinamide adenine dinucleotide phosphate in the cytosol. 5-amino-6-(5-phosphoribosylamino)uracil reductase (EC 1.1.1.193), encoded by 1053219.3.3604_2_5.peg. MetaNetX MNXR745.
- 5-Amino-6-(5-phosphoribitylamino)uracil + Water => 4-(1-D-Ribitylamino)-5-aminouracil + hydrogenphosphate in the cytosol. pyrimidine phosphatase (EC 3.1.3.-), no gene assigned. MetaNetX MNXR4352.
- 4 Fe2+ + 4 proton + O2 => 4 Fe3+ + 2 Water in the cytosol. Ferroxidase (EC 1.16.3.1), encoded by II3_RS02080 or II3_RS13005. MetaNetX MNXR2250.
- GTP + 3 Water => 2,5-Diamino-6-hydroxy-4-(5-phosphoribosylamino)-pyrimidine + Formate + 2 proton + Diphosphate in the cytosol. GTP cyclohydrolase II (EC 3.5.4.25), encoded by 1053219.3.3602_6.peg. MetaNetX MNXR2835.
- 2,5-Diamino-6-hydroxy-4-(5-phosphoribosylamino)-pyrimidine + Water + proton => 5-Amino-6-(5-phosphoribosylamino)uracil + Ammonium in the cytosol. diaminohydroxyphosphoribosylaminopyrimidine deaminase (EC 3.5.4.26), encoded by II3_RS17695 and II3_RS17695. MetaNetX MNXR82287.
- ATP + GTP => AMP + Guanosine 3-diphosphate 5-triphosphate + proton in the cytosol. GTP diphosphokinase (EC 2.7.6.5), encoded by II3_RS16180 or (II3_RS05640 or WP_002160385.1 or II3_RS16470 or WP_002158880.1 or WP_002160426.1). MetaNetX MNXR69192.
- Water + NMN => hydrogenphosphate + N-Ribosylnicotinamide in the cytosol. 5-Nucleotidase (dTMP) (EC 3.1.3.35, 3.1.3.5, 3.1.3.89), encoded by II3_RS17745. MetaNetX MNXR15016.